Sulfur metabolism - Gordonia sp. NB41Y
KEGG pathway gon00920
Organism: Gordonia sp. NB41Y (Prokaryotes > Bacteria > Actinomycetota > Gordonia)
The steps and any description are KEGG's general ones. This genome's genes are matched to them by orthology.
Only part of this genome's gene assignments is listed here.
Class: Metabolism > Energy metabolism

Sulfur is an essential element for life and the metabolism of organic sulfur compounds plays an important role in the global sulfur cycle. Sulfur occurs in various oxidation states ranging from +6 in sulfate to -2 in sulfide (H2S). Sulfate reduction can occur in both an energy consuming assimilatory pathway and an energy producing dissimilatory pathway. The assimilatory pathway, which is found in a wide range of organisms, produces reduced sulfur compounds for the biosynthesis of S-containing amino acids and does not lead to direct excretion of sulfide. In the dissimilatory pathway, which is restricted to obligatory anaerobic bacterial and archaeal lineages, sulfate (or sulfur) is the terminal electron acceptor of the respiratory chain producing large quantities of inorganic sulfide. Both pathways start from the activation of sulfate by reaction with ATP to form adenylyl sulfate (APS). In the assimilatory pathway APS is converted to 3'-phosphoadenylyl sulfate (PAPS) and then reduced to sulfite, and sulfite is further reduced to sulfide by the assimilatory sulfite reductase. In the dissimilatory pathway APS is directly reduced to sulfite, and sulfite is further reduced to sulfide by the dissimilatory sulfite reductase. The capacity for oxidation of sulfur is quite widespread among bacteria and archaea, comprising phototrophs and chemolithoautotrophs. The SOX (sulfur-oxidation) system is a well-known sulfur oxidation pathway and is found in both photosynthetic and non-photosynthetic sulfur-oxidizing bacteria. Green sulfur bacteria and purple sulfur bacteria carry out anoxygenic photosynthesis with reduced sulfur compounds such as sulfide and elemental sulfur, as well as thiosulfate (in some species with the SOX system), as the electron donor for photoautotrophic growth. In some chemolithoautotrophic sulfur oxidizers (such as Thiobacillus denitrificans), it has been suggested that dissimilatory sulfur reduction enzymes operate in the reverse direction, forming a sulfur oxidation pathway from sulfite to APS and then to sulfate.

## Reactions
- Sulfate <=> Adenylyl sulfate. ATP + Sulfate <=> Diphosphate + Adenylyl sulfate (R00529, EC 2.7.7.4). Catalysed by bifunctional enzyme CysN/CysC: cysC (Q9K23_05720), cysC (Q9K23_18060); sulfate adenylyltransferase subunit 2: cysD (Q9K23_05725), cysD (Q9K23_18055), cysD (Q9K23_22165).
- Adenylyl sulfate => 3'-Phosphoadenylyl sulfate. ATP + Adenylyl sulfate <=> ADP + 3'-Phosphoadenylyl sulfate (R00509, EC 2.7.1.25). Catalysed by bifunctional enzyme CysN/CysC: cysC.
- Dimethyl sulfone => Methanesulfonic acid. Dimethyl sulfone + 2 Reduced FMN + 2 Oxygen <=> Methanesulfonic acid + Formaldehyde + 2 FMN + 2 H2O (R10203, EC 1.14.14.35). Catalysed by dimethylsulfone monooxygenase: sfnG (Q9K23_05625).
